Degradation of aromatic compounds - Nocardioides panacisoli
KEGG pathway npc01220
Organism: Nocardioides panacisoli (Prokaryotes > Bacteria > Actinomycetota > Nocardioides)
Genes are placed on KEGG's reference pathway by orthology. The organism may not use every step.
Class: Pathway map

Microorganisms are known to be capable of degrading diverse chemical substances including man-made chemicals in the environment that are mostly aromatic compounds. This diagram illustrates combination patterns of reaction modules for biodegradation of aromatic compounds, consisting of three main types of ring dihydroxylation modules, followed by meta- or ortho-cleavage modules, together with an optional preprocessing module for converting methyl group to carboxyl group on the aromatic ring.

[Catechol ortho-cleavage, catechol => 3-oxoadipate (module M00568, partly present)]
Step 1: Catechol => cis,cis-Muconate. Catechol + Oxygen <=> cis,cis-Muconate (R00817, EC 1.13.11.1). Catalysed by catechol 1,2-dioxygenase: catA (KUV85_12115).
Step 2: cis,cis-Muconate => (S)-5-Oxo-2,5-dihydrofuran-2-acetate. Reaction R06989. No gene is listed for this step.
Step 3: (S)-5-Oxo-2,5-dihydrofuran-2-acetate <=> 2-Oxo-2,3-dihydrofuran-5-acetate (R06990, EC 5.3.3.4). Catalysed by muconolactone D-isomerase: catC (KUV85_12120).
Step 4: 2-Oxo-2,3-dihydrofuran-5-acetate => 3-Oxoadipate. 2-Oxo-2,3-dihydrofuran-5-acetate + H2O <=> 3-Oxoadipate (R02991, EC 3.1.1.24). Catalysed by 3-oxoadipate enol-lactonase: KUV85_01930, pcaD (KUV85_12060); 3-oxoadipate enol-lactonase / 4-carboxymuconolactone decarboxylase: pcaC (KUV85_14695).

[Further reactions]
* 2-Hydroxy-2,4-pentadienoate => 4-Hydroxy-2-oxopentanoate. 2-Hydroxy-2,4-pentadienoate + H2O <=> 4-Hydroxy-2-oxopentanoate (R02601, EC 4.2.1.80). Catalysed by 2-keto-4-pentenoate hydratase: KUV85_04265.
* 4-Hydroxy-2-oxopentanoate => Pyruvate + Acetaldehyde. Acetaldehyde + Pyruvate <=> 4-Hydroxy-2-oxopentanoate (R00750, EC 4.1.3.39). Catalysed by 4-hydroxy 2-oxovalerate aldolase: dmpG (KUV85_04275).
* Acetaldehyde => Acetyl-CoA. Acetaldehyde + CoA + NAD+ <=> Acetyl-CoA + NADH + H+ (R00228, EC 1.2.1.10). Catalysed by acetaldehyde dehydrogenase: KUV85_04270.
* trans-Cinnamate => cis-3-(3-Carboxyethenyl)-3,5-cyclohexadiene-1,2-diol. trans-Cinnamate + Oxygen + NADH + H+ <=> cis-3-(3-Carboxyethenyl)-3,5-cyclohexadiene-1,2-diol + NAD+ (R06783, EC 1.14.12.19). Catalysed by 3-phenylpropionate/trans-cinnamate dioxygenase ferredoxin reductase component: KUV85_02280; 3-phenylpropionate/trans-cinnamate dioxygenase ferredoxin component: KUV85_04665.
* 4-Methylbenzyl alcohol => p-Tolualdehyde. 4-Methylbenzyl alcohol + NAD+ <=> p-Tolualdehyde + NADH + H+ (R05282, EC 1.1.1.90). Catalysed by aryl-alcohol dehydrogenase: KUV85_03135.
* 2-Methylbenzyl alcohol => 2-Methylbenzaldehyde. 2-Methylbenzyl alcohol + NAD+ <=> 2-Methylbenzaldehyde + NADH + H+ (R05348, EC 1.1.1.90). Catalysed by aryl-alcohol dehydrogenase: KUV85_03135.
* 3-Methylbenzyl alcohol => 3-Methylbenzaldehyde. 3-Methylbenzyl alcohol + NAD+ <=> 3-Methylbenzaldehyde + NADH + H+ (R05347, EC 1.1.1.90). Catalysed by aryl-alcohol dehydrogenase: KUV85_03135.
* Benzoate => (1R,6S)-1,6-Dihydroxycyclohexa-2,4-diene-1-carboxylate. Benzoate + NADH + H+ + Oxygen <=> (1R,6S)-1,6-Dihydroxycyclohexa-2,4-diene-1-carboxylate + NAD+ (R05621, EC 1.14.12.10). Catalysed by benzoate/toluate 1,2-dioxygenase subunit alpha: benA (KUV85_12100); benzoate/toluate 1,2-dioxygenase subunit beta: benB (KUV85_12095).
* Toluate => cis-1,2-Dihydroxy-4-methylcyclohexa-3,5-diene-1-carboxylate. Toluate + Oxygen + NADH + H+ <=> cis-1,2-Dihydroxy-4-methylcyclohexa-3,5-diene-1-carboxylate + NAD+ (R05290, EC 1.14.12.-). Catalysed by benzoate/toluate 1,2-dioxygenase subunit alpha: benA; benzoate/toluate 1,2-dioxygenase subunit beta: benB.
* o-Toluate => 1,2-Dihydroxy-6-methylcyclohexa-3,5-dienecarboxylate. o-Toluate + Oxygen + NADH + H+ <=> 1,2-Dihydroxy-6-methylcyclohexa-3,5-dienecarboxylate + NAD+ (R05428, EC 1.14.12.-). Catalysed by benzoate/toluate 1,2-dioxygenase subunit alpha: benA; benzoate/toluate 1,2-dioxygenase subunit beta: benB.
* m-Methylbenzoate => 1,6-Dihydroxy-5-methylcyclohexa-2,4-dienecarboxylate. m-Methylbenzoate + NADH + Oxygen + H+ <=> 1,6-Dihydroxy-5-methylcyclohexa-2,4-dienecarboxylate + NAD+ (R05665, EC 1.14.12.-). Catalysed by benzoate/toluate 1,2-dioxygenase subunit alpha: benA; benzoate/toluate 1,2-dioxygenase subunit beta: benB.
* Benzyl alcohol => Benzaldehyde. Benzyl alcohol + NAD+ <=> Benzaldehyde + NADH + H+ (R01763, EC 1.1.1.90). Catalysed by aryl-alcohol dehydrogenase: KUV85_03135.
* 4-Methylcatechol => 3-Methyl-cis,cis-hexadienedioate. 4-Methylcatechol + Oxygen <=> 3-Methyl-cis,cis-hexadienedioate (R05299, EC 1.13.11.1). Catalysed by catechol 1,2-dioxygenase: catA.
* Toluate => cis-1,2-Dihydroxy-4-methylcyclohexa-3,5-diene-1-carboxylate. Toluate + Oxygen + NADPH + H+ <=> cis-1,2-Dihydroxy-4-methylcyclohexa-3,5-diene-1-carboxylate + NADP+ (R05291, EC 1.14.12.-). Catalysed by benzoate/toluate 1,2-dioxygenase subunit alpha: benA; benzoate/toluate 1,2-dioxygenase subunit beta: benB.
* 3,4-Dihydroxybenzoate => 3-Carboxy-cis,cis-muconate. 3,4-Dihydroxybenzoate + Oxygen <=> 3-Carboxy-cis,cis-muconate (R01631, EC 1.13.11.3). Catalysed by protocatechuate 3,4-dioxygenase, alpha subunit: pcaG (KUV85_14685); protocatechuate 3,4-dioxygenase, beta subunit: pcaH (KUV85_14680).
* 3-Carboxy-cis,cis-muconate => 2-Carboxy-2,5-dihydro-5-oxofuran-2-acetate. 2-Carboxy-2,5-dihydro-5-oxofuran-2-acetate <=> 3-Carboxy-cis,cis-muconate (R03307, EC 5.5.1.2). Catalysed by 3-carboxy-cis,cis-muconate cycloisomerase: KUV85_14690.
* 2-Carboxy-2,5-dihydro-5-oxofuran-2-acetate => 2-Oxo-2,3-dihydrofuran-5-acetate. 2-Carboxy-2,5-dihydro-5-oxofuran-2-acetate <=> 2-Oxo-2,3-dihydrofuran-5-acetate + CO2 (R03470, EC 4.1.1.44). Catalysed by 4-carboxymuconolactone decarboxylase: KUV85_16480; 3-oxoadipate enol-lactonase / 4-carboxymuconolactone decarboxylase: pcaC.
* 4-Hydroxybenzoate => 3,4-Dihydroxybenzoate. 4-Hydroxybenzoate + Oxygen + NADPH + H+ <=> 3,4-Dihydroxybenzoate + NADP+ + H2O (R01298, EC 1.14.13.2). Catalysed by p-hydroxybenzoate 3-monooxygenase: KUV85_12015.
* Benzoate => (1R,6S)-1,6-Dihydroxycyclohexa-2,4-diene-1-carboxylate. Benzoate + NADPH + H+ + Oxygen <=> (1R,6S)-1,6-Dihydroxycyclohexa-2,4-diene-1-carboxylate + NADP+ (R05622, EC 1.14.12.10). Catalysed by benzoate/toluate 1,2-dioxygenase subunit alpha: benA; benzoate/toluate 1,2-dioxygenase subunit beta: benB.
* epsilon-Caprolactone => 6-Hydroxyhexanoic acid. epsilon-Caprolactone + H2O <=> 6-Hydroxyhexanoic acid (R03751, EC 3.1.1.17). Catalysed by gluconolactonase: KUV85_14620.
* 4-Hydroxyphenylacetate => 3,4-Dihydroxyphenylacetate. 4-Hydroxyphenylacetate + Oxygen + NADH + H+ <=> 3,4-Dihydroxyphenylacetate + NAD+ + H2O (R02698, EC 1.14.14.9). Catalysed by 4-hydroxyphenylacetate 3-monooxygenase: KUV85_11685.
* 3,4-Dihydroxy-9,10-secoandrosta-1,3,5(10)-triene-9,17-dione => 3-Hydroxy-5,9,17-trioxo-4,5:9,10-disecoandrosta-1(10),2-dien-4-oate. 3,4-Dihydroxy-9,10-secoandrosta-1,3,5(10)-triene-9,17-dione + Oxygen <=> 3-Hydroxy-5,9,17-trioxo-4,5:9,10-disecoandrosta-1(10),2-dien-4-oate (R04597, EC 1.13.11.25). Catalysed by 3,4-dihydroxy-9,10-secoandrosta-1,3,5(10)-triene-9,17-dione 4,5-dioxygenase: KUV85_04290.
* 3-Hydroxy-5,9,17-trioxo-4,5:9,10-disecoandrosta-1(10),2-dien-4-oate => 3-[(3aS,4S,7aS)-7a-Methyl-1,5-dioxo-octahydro-1H-inden-4-yl]propanoate. 3-Hydroxy-5,9,17-trioxo-4,5:9,10-disecoandrosta-1(10),2-dien-4-oate + H2O <=> 3-[(3aS,4S,7aS)-7a-Methyl-1,5-dioxo-octahydro-1H-inden-4-yl]propanoate + (2Z,4Z)-2-Hydroxyhexa-2,4-dienoate (R09883, EC 3.7.1.17). Catalysed by 4,5:9,10-diseco-3-hydroxy-5,9,17-trioxoandrosta-1(10),2-diene-4-oate hydrolase: KUV85_04285.
* Phenylpropanoate => cis-3-(Carboxy-ethyl)-3,5-cyclo-hexadiene-1,2-diol. Phenylpropanoate + Oxygen + NADH + H+ <=> cis-3-(Carboxy-ethyl)-3,5-cyclo-hexadiene-1,2-diol + NAD+ (R06782, EC 1.14.12.19). Catalysed by 3-phenylpropionate/trans-cinnamate dioxygenase ferredoxin reductase component: KUV85_02280; 3-phenylpropionate/trans-cinnamate dioxygenase ferredoxin component: KUV85_04665.
* 1-Hydroxymethylnaphthalene => 1-Naphthaldehyde. 1-Hydroxymethylnaphthalene + NAD+ <=> 1-Naphthaldehyde + NADH + H+ (R06917, EC 1.1.1.1). Catalysed by alcohol dehydrogenase, propanol-preferring: KUV85_14805.
* (2-Naphthyl)methanol => 2-Naphthaldehyde. (2-Naphthyl)methanol + NAD+ <=> 2-Naphthaldehyde + NADH + H+ (R06927, EC 1.1.1.1). Catalysed by alcohol dehydrogenase, propanol-preferring: KUV85_14805.
* 2-Fluorobenzoate => 6-Fluorocyclohexadiene-cis,cis-1,2-diol-1-carboxylate. 2-Fluorobenzoate + NADH + H+ + Oxygen <=> 6-Fluorocyclohexadiene-cis,cis-1,2-diol-1-carboxylate + NAD+ (R08101, EC 1.14.12.10). Catalysed by benzoate/toluate 1,2-dioxygenase subunit alpha: benA; benzoate/toluate 1,2-dioxygenase subunit beta: benB.
* 3-Fluorobenzoate => 5-Fluorocyclohexadiene-cis,cis-1,2-diol-1-carboxylate. 3-Fluorobenzoate + NADH + H+ + Oxygen <=> 5-Fluorocyclohexadiene-cis,cis-1,2-diol-1-carboxylate + NAD+ (R08109, EC 1.14.12.10). Catalysed by benzoate/toluate 1,2-dioxygenase subunit alpha: benA; benzoate/toluate 1,2-dioxygenase subunit beta: benB.
* 4-Fluorobenzoate => 4-Fluorocyclohexadiene-cis,cis-1,2-diol-1-carboxylate. 4-Fluorobenzoate + NADH + H+ + Oxygen <=> 4-Fluorocyclohexadiene-cis,cis-1,2-diol-1-carboxylate + NAD+ (R08110, EC 1.14.12.10). Catalysed by benzoate/toluate 1,2-dioxygenase subunit alpha: benA; benzoate/toluate 1,2-dioxygenase subunit beta: benB.
